One subsystem of Gut microbiome atlas model msp_0577, a genome-scale metabolic model of [Clostridium] sp. CAG:1013 (metagenomic species pangenome msp_0577): 11 reactions.
The model file names no subsystems; reactions are grouped by the subsystem or pathway that their identifiers have in BiGG, VMH, KEGG or MetaCyc, so a group may be only a fragment of its pathway.

1. 4-Hydroxy-2-oxoglutarate glyoxylate-lyase, EC 4.1.3.16, 4.1.1.3, 4.1.2.14
   4-Hydroxy-2-oxoglutarate => Pyruvate + Glyoxalate  (cytosol)

2. Glycolate:NADP+ oxidoreductase, EC 1.1.1.79, 1.1.1.26
   NADPH + Glyoxalate + H+ => NADP + Glycolate  (cytosol)

3. (S)-2-Hydroxy-acid:oxygen 2-oxidoreductase, EC 1.1.3.15
   O2 + Glycolate => H2O2 + Glyoxalate  (cytosol)

4. Glycolate:NAD+ oxidoreductase, EC 1.1.1.26, 1.1.1.29
   NADH + Glyoxalate + H+ => NAD + Glycolate  (cytosol)

5. glycine synthase, EC 2.1.2.10
   NAD + Glycine + Tetrahydrofolate <=> NADH + CO2 + NH3 + 5-10-Methylenetetrahydrofolate  (cytosol)

6. 2-Phosphoglycolate phosphohydrolase, EC 3.1.3.18
   H2O + 2-Phosphoglycolate => Phosphate + H+ + Glycolate  (cytosol)

7. Hydroxypyruvate ketol-isomerase, EC 5.3.1.22
   Hydroxypyruvate <=> Tartronate semialdehyde  (cytosol)

8. Glycol:NAD+ oxidoreductase, EC 1.1.1.77
   NAD + 1,2-Ethanediol <=> NADH + H+ + Glycolaldehyde  (cytosol)

9. glycolaldehyde:NAD+ oxidoreductase, EC 1.2.1.21
   H2O + NAD + Glycolaldehyde => NADH + 2 H+ + Glycolate  (cytosol)

10. (3R)-3-Hydroxybutanoyl-CoA hydro-lyase, EC 4.2.1.55
   (R)-3-Hydroxybutanoyl-CoA <=> H2O + Crotonyl-CoA  (cytosol)

11. L-Glutamate:ferredoxin oxidoreductase (transaminating), EC 1.4.7.1
   2-Oxoglutarate + L-Glutamine + 2 H+ + 2 Reducedferredoxin => 2 L-Glutamate + 2 Oxidizedferredoxin  (cytosol)

Subsystem: Glyoxylate and dicarboxylate metabolism